Pentose phosphate pathway in Escherichia coli BCE032 MS 12
Subsystem of AGORA2 Escherichia coli BCE032 MS 12, a genome-scale metabolic model of Escherichia coli BCE032 MS 12, version 2.01. It holds 33 reactions and 47 genes.

- 5-Dehydro-D-gluconate + H+ + NADPH <=> D-gluconate + NADP+ in the cytosol. 5-dehydro-D-gluconate reductase (EC 1.1.1.69), encoded by ECBCE032MS12_RS23430 or WP_001395231.1.
- D-gluconate => 2-Dehydro-3-deoxy-D-gluconate + H2O in the cytosol. Gluconate dehydratase (EC 4.2.1.39), encoded by WP_001273790.1.
- ATP + D-gluconate => 6-Phospho-D-gluconate + ADP + H+ in the cytosol. gluconokinase (EC 2.7.1.12), encoded by (WP_000108330.1 or ECBCE032MS12_RS18810 or ECBCE032MS12_RS23440) or (ECBCE032MS12_RS23440 or WP_000108330.1 or ECBCE032MS12_RS18810).
- 6-Phospho-D-gluconate => 2-Dehydro-3-deoxy-D-gluconate 6-phosphate + H2O in the cytosol. 6-phosphogluconate dehydratase (EC 4.2.1.12), encoded by 1116117.3.1973_2.peg.
- 2-Dehydro-3-deoxy-D-gluconate 6-phosphate => Glyceraldehyde 3-phosphate + Pyruvate in the cytosol. 2-dehydro-3-deoxy-phosphogluconate aldolase (EC 4.1.2.14), no gene assigned.
- 2-deoxy-D-ribose 5-phosphate(2-) <=> Acetaldehyde + Glyceraldehyde 3-phosphate in the cytosol. 2-Deoxy-D-ribose-5-phosphate acetaldehyde-lyase (EC 4.1.2.4), encoded by ECBCE032MS12_RS24535.
- Glyceraldehyde 3-phosphate + Sedoheptulose 7-phosphate <=> D-Erythrose 4-phosphate + D-Fructose 6-phosphate in the cytosol. Transaldolase (EC 2.2.1.2), encoded by 1116117.3.14_41.peg or 1116117.3.2627_41.peg.
- Sedoheptulose 1,7-bisphosphate <=> Dihydroxyacetone phosphate + D-Erythrose 4-phosphate in the cytosol. Sedoheptulose 1,7-bisphosphate D-glyceraldehyde-3-phosphate-lyase (EC 4.1.2.13), encoded by ECBCE032MS12_RS15800 or ECBCE032MS12_RS11430 or WP_000440781.1.
- D-Erythrose 4-phosphate + D-xylulose 5-phosphate(2-) <=> D-Fructose 6-phosphate + Glyceraldehyde 3-phosphate in the cytosol. Transketolase (EC 2.2.1.1), encoded by 1116117.3.2628_42.peg or 1116117.3.3161_42.peg.
- H+ + Thiamine diphosphate + D-xylulose 5-phosphate(2-) <=> alpha,beta-Dihydroxyethyl-ThDP + Glyceraldehyde 3-phosphate in the cytosol. D-xylulose-5-phosphate:thiamin diphosphate glycolaldehydetransferase, encoded by WP_000006794.1.
- alpha-D-Ribose 5-phosphate + D-xylulose 5-phosphate(2-) <=> Glyceraldehyde 3-phosphate + Sedoheptulose 7-phosphate in the cytosol. Transketolase (EC 2.2.1.1), encoded by 1116117.3.2628_42.peg or 1116117.3.3161_42.peg.
- ATP + Sedoheptulose 7-phosphate => ADP + H+ + Sedoheptulose 1,7-bisphosphate in the cytosol. ATPSedoheptulose 7-phosphate 1-phosphotransferase (EC 2.7.1.11), encoded by ECBCE032MS12_RS21565.
- 6-Phospho-D-gluconate + NADP+ => CO2 + NADPH + D-ribulose 5-phosphate(2-) in the cytosol. Phosphogluconate Dehydrogenase (EC 1.1.1.351, 1.1.1.44), encoded by 1116117.3.2200_18.peg.
- D-ribulose 5-phosphate(2-) <=> D-xylulose 5-phosphate(2-) in the cytosol. Ribulose 5-Phosphate 3-Epimerase (EC 5.1.3.1), encoded by WP_000816280.1 or ECBCE032MS12_RS18545.
- alpha-D-Ribose 5-phosphate <=> D-ribulose 5-phosphate(2-) in the cytosol. Ribose-5-Phosphate Isomerase (EC 5.3.1.6), no gene assigned.
- ATP + 2-deoxy-D-ribose => 2-deoxy-D-ribose 5-phosphate(2-) + ADP + H+ in the cytosol. Deoxyribokinase (EC 2.7.1.15), encoded by WP_000621647.1 or ECBCE032MS12_RS20750 or ECBCE032MS12_RS25925 or WP_001300603.1.
- 2-Deoxy-D-ribose 1-phosphate <=> 2-deoxy-D-ribose 5-phosphate(2-) in the cytosol. 2-Deoxy-D-Ribose 1-Phosphate 1, 5-Phosphomutase Ec:5.4.2.7, encoded by (WP_000090611.1 or ECBCE032MS12_RS24545 or WP_000816471.1) or ECBCE032MS12_RS22815.
- beta-D-glucose 6-phosphate + NADP+ <=> 6-phospho-D-glucono-1,5-lactone + H+ + NADPH in the cytosol. beta-D-Glucose-6-phosphateNADP+ 1-oxoreductase (EC 1.1.1.49), encoded by 1116117.3.1974_46.peg.
- 6-phospho-D-glucono-1,5-lactone + H2O => 6-Phospho-D-gluconate + H+ in the cytosol. 6-Phosphogluconolactonase (EC 3.1.1.31), encoded by 1116117.3.765_32.peg.
- D-Glucose 6-phosphate + NADP+ => 6-phospho-D-glucono-1,5-lactone + H+ + NADPH in the cytosol. glucose 6-phosphate dehydrogenase, encoded by 1116117.3.1974_46.peg.
- D-glucose [periplasm] + H2O [periplasm] + Ubiquinone-8 [cytosol] => D-gluconate [periplasm] + H+ [periplasm] + Ubiquinol-8 [cytosol]. Glucose dehydrogenase (ubiquinone-8 as acceptor), periplasmatic, no gene assigned.
- D-glucose + Ubiquinone-8 => Gluconolactone + Ubiquinol-8 in the cytosol. D-glucose:ubiquinone oxidoreductase, encoded by WP_001393627.1.
- beta D-glucose + Menaquinone 8 <=> Gluconolactone + Menaquinol 8 in the cytosol. beta-D-Glucose:quinone 1-oxoreductase (menaquinone), encoded by 1116117.3.133_17.peg.
- beta D-glucose + Ubiquinone-8 => Gluconolactone + Ubiquinol-8 in the cytosol. beta-D-Glucose:quinone 1-oxoreductase (ubiquinone), irreversible, encoded by 1116117.3.133_17.peg.
- Sedoheptulose + ATP <=> Sedoheptulose 1-phosphate + ADP + H+ in the cytosol. ATP:Sedoheptulose 1-Phosphotransferase (EC 2.7.1.3), encoded by ECBCE032MS12_RS22050.
- 5-Dehydro-D-gluconate + H+ + NADH <=> L-Idonate + NAD+ in the cytosol. L-idonate 5-dehydrogenase (EC 1.1.1.264), encoded by (ECBCE032MS12_RS23435 or WP_001395232.1) or (ECBCE032MS12_RS23435 or WP_001395232.1).
- 5-Dehydro-D-gluconate + H+ + NADPH => L-Idonate + NADP+ in the cytosol. L-indonate 5-dehydrogenase (NADP) (EC 1.1.1.264), encoded by (WP_001395232.1 or ECBCE032MS12_RS23435) or (WP_001395232.1 or ECBCE032MS12_RS23435).
- alpha-D-Ribose 1-phosphate <=> alpha-D-Ribose 5-phosphate in the cytosol. Phosphopentomutase (EC 5.4.2.-, 5.4.2.2, 5.4.2.7), encoded by (WP_000090611.1 or ECBCE032MS12_RS24545 or WP_000816471.1) or (WP_000775794.1 or ECBCE032MS12_RS07360) or ECBCE032MS12_RS22815.
- ATP + alpha-D-Ribose 5-phosphate <=> AMP + H+ + 5-Phospho-alpha-D-ribose 1-diphosphate in the cytosol. Phosphoribosylpyrophosphate Synthetase (EC 2.7.6.1), encoded by WP_001298109.1 or ECBCE032MS12_RS06550.
- ATP + D-ribose => ADP + H+ + alpha-D-Ribose 5-phosphate in the cytosol. Ribokinase (EC 2.7.1.15), encoded by ECBCE032MS12_RS25925 or WP_001300603.1 or WP_000621647.1 or ECBCE032MS12_RS20750.
- ATP + D-ribulose => ADP + H+ + D-ribulose 5-phosphate(2-) in the cytosol. D-Ribulokinase (EC 2.7.1.47), encoded by (WP_000156561.1 or WP_000951769.1 or ECBCE032MS12_RS00390) or ECBCE032MS12_RS11420 or (WP_001195568.1 or ECBCE032MS12_RS11465).
- ATP + L-Ribulose => ADP + H+ + L-Ribulose 5-phosphate in the cytosol. L-ribulokinase (L-ribulose) (EC 2.7.1.16), encoded by WP_000951769.1 or WP_000156561.1 or ECBCE032MS12_RS00390.
- ATP + D-xylulose => ADP + H+ + D-xylulose 5-phosphate(2-) in the cytosol. Xylulokinase (EC 2.7.1.17), encoded by ECBCE032MS12_RS11395 or ECBCE032MS12_RS19605.